# Biosynthesis of amino acids - Rubrobacter tropicus
KEGG pathway rub01230
Organism: Rubrobacter tropicus (Prokaryotes > Bacteria > Actinomycetota > Rubrobacter)
Derived from the reference map by orthology, which does not show that the pathway is active here.
Class: Pathway map

## Lysine biosynthesis, succinyl-DAP pathway, aspartate => lysine (module M00016, complete in this genome)
(1) L-Aspartate => 4-Phospho-L-aspartate. ATP + L-Aspartate <=> ADP + 4-Phospho-L-aspartate (R00480, EC 2.7.2.4). Catalysed by aspartate kinase: GBA63_08220, GBA63_21105.
(2) 4-Phospho-L-aspartate => L-Aspartate 4-semialdehyde. L-Aspartate 4-semialdehyde + Orthophosphate + NADP+ <=> 4-Phospho-L-aspartate + NADPH + H+ (R02291, EC 1.2.1.11). Catalysed by aspartate-semialdehyde dehydrogenase: GBA63_08230.
(3) L-Aspartate 4-semialdehyde => (2S,4S)-4-Hydroxy-2,3,4,5-tetrahydrodipicolinate. L-Aspartate 4-semialdehyde + Pyruvate <=> (2S,4S)-4-Hydroxy-2,3,4,5-tetrahydrodipicolinate + H2O (R10147, EC 4.3.3.7). Catalysed by 4-hydroxy-tetrahydrodipicolinate synthase: GBA63_04190, GBA63_21110.
(4) (2S,4S)-4-Hydroxy-2,3,4,5-tetrahydrodipicolinate => 2,3,4,5-Tetrahydrodipicolinate. 2,3,4,5-Tetrahydrodipicolinate + NAD+ + H2O <=> (2S,4S)-4-Hydroxy-2,3,4,5-tetrahydrodipicolinate + NADH + H+ (R04198, EC 1.17.1.8). Catalysed by 4-hydroxy-tetrahydrodipicolinate reductase: GBA63_21115. Alternatively: 2,3,4,5-Tetrahydrodipicolinate + NADP+ + H2O <=> (2S,4S)-4-Hydroxy-2,3,4,5-tetrahydrodipicolinate + NADPH + H+ (R04199, EC 1.17.1.8). Catalysed by 4-hydroxy-tetrahydrodipicolinate reductase: GBA63_21115.
(5) 2,3,4,5-Tetrahydrodipicolinate => N-Succinyl-2-L-amino-6-oxoheptanedioate. Succinyl-CoA + 2,3,4,5-Tetrahydrodipicolinate + H2O <=> CoA + N-Succinyl-2-L-amino-6-oxoheptanedioate (R04365, EC 2.3.1.117). Catalysed by 2,3,4,5-tetrahydropyridine-2,6-dicarboxylate N-succinyltransferase: GBA63_00380.
(6) N-Succinyl-2-L-amino-6-oxoheptanedioate => N-Succinyl-LL-2,6-diaminoheptanedioate. N-Succinyl-LL-2,6-diaminoheptanedioate + 2-Oxoglutarate <=> N-Succinyl-2-L-amino-6-oxoheptanedioate + L-Glutamate (R04475, EC 2.6.1.17). Catalysed by acetylornithine/N-succinyldiaminopimelate aminotransferase: GBA63_16160.
(7) N-Succinyl-LL-2,6-diaminoheptanedioate => LL-2,6-Diaminoheptanedioate. N-Succinyl-LL-2,6-diaminoheptanedioate + H2O <=> Succinate + LL-2,6-Diaminoheptanedioate (R02734, EC 3.5.1.18). Catalysed by succinyl-diaminopimelate desuccinylase: dapE (GBA63_00375), GBA63_03705, GBA63_11545.
(8) LL-2,6-Diaminoheptanedioate <=> meso-2,6-Diaminoheptanedioate (R02735, EC 5.1.1.7). Catalysed by diaminopimelate epimerase: GBA63_21150.
(9) meso-2,6-Diaminoheptanedioate => L-Lysine. meso-2,6-Diaminoheptanedioate <=> L-Lysine + CO2 (R00451, EC 4.1.1.20). Catalysed by diaminopimelate decarboxylase: lysA (GBA63_00400), GBA63_01325.

## Histidine biosynthesis, PRPP => histidine (module M00026, complete in this genome)
(1) 5-Phospho-alpha-D-ribose 1-diphosphate => 1-(5-Phospho-D-ribosyl)-ATP. 1-(5-Phospho-D-ribosyl)-ATP + Diphosphate <=> ATP + 5-Phospho-alpha-D-ribose 1-diphosphate (R01071, EC 2.4.2.17). Catalysed by ATP phosphoribosyltransferase: GBA63_08370; ATP phosphoribosyltransferase regulatory subunit: hisZ (GBA63_08365).
(2) 1-(5-Phospho-D-ribosyl)-ATP => Phosphoribosyl-AMP. 1-(5-Phospho-D-ribosyl)-ATP + H2O <=> Phosphoribosyl-AMP + Diphosphate (R04035, EC 3.6.1.31). Catalysed by phosphoribosyl-AMP cyclohydrolase / phosphoribosyl-ATP pyrophosphohydrolase: GBA63_13950.
(3) Phosphoribosyl-AMP => 5-(5-Phospho-D-ribosylaminoformimino)-1-(5-phosphoribosyl)-imidazole-4-carboxamide. Phosphoribosyl-AMP + H2O <=> 5-(5-Phospho-D-ribosylaminoformimino)-1-(5-phosphoribosyl)-imidazole-4-carboxamide (R04037, EC 3.5.4.19). Catalysed by phosphoribosyl-AMP cyclohydrolase / phosphoribosyl-ATP pyrophosphohydrolase: GBA63_13950.
(4) 5-(5-Phospho-D-ribosylaminoformimino)-1-(5-phosphoribosyl)-imidazole-4-carboxamide <=> N-(5'-Phospho-D-1'-ribulosylformimino)-5-amino-1-(5''-phospho-D-ribosyl)-4-imidazolecarboxamide (R04640, EC 5.3.1.16). Catalysed by phosphoribosylformimino-5-aminoimidazole carboxamide ribotide isomerase: hisA (GBA63_08390).
(5) N-(5'-Phospho-D-1'-ribulosylformimino)-5-amino-1-(5''-phospho-D-ribosyl)-4-imidazolecarboxamide => D-erythro-1-(Imidazol-4-yl)glycerol 3-phosphate. N-(5'-Phospho-D-1'-ribulosylformimino)-5-amino-1-(5''-phospho-D-ribosyl)-4-imidazolecarboxamide + L-Glutamine <=> D-erythro-1-(Imidazol-4-yl)glycerol 3-phosphate + 1-(5'-Phosphoribosyl)-5-amino-4-imidazolecarboxamide + L-Glutamate (R04558, EC 4.3.2.10). Catalysed by imidazole glycerol-phosphate synthase subunit HisF: hisF (GBA63_13960); imidazole glycerol-phosphate synthase subunit HisH: hisH (GBA63_08385).
(6) D-erythro-1-(Imidazol-4-yl)glycerol 3-phosphate => 3-(Imidazol-4-yl)-2-oxopropyl phosphate. D-erythro-1-(Imidazol-4-yl)glycerol 3-phosphate <=> 3-(Imidazol-4-yl)-2-oxopropyl phosphate + H2O (R03457, EC 4.2.1.19). Catalysed by imidazoleglycerol-phosphate dehydratase: hisB (GBA63_08380).
(7) 3-(Imidazol-4-yl)-2-oxopropyl phosphate => L-Histidinol phosphate. L-Histidinol phosphate + 2-Oxoglutarate <=> 3-(Imidazol-4-yl)-2-oxopropyl phosphate + L-Glutamate (R03243, EC 2.6.1.9). Catalysed by histidinol-phosphate aminotransferase: GBA63_01390, GBA63_14995.
(8) L-Histidinol phosphate => L-Histidinol. L-Histidinol phosphate + H2O <=> L-Histidinol + Orthophosphate (R03013, EC 3.1.3.15). Catalysed by histidinol-phosphatase (PHP family): GBA63_05565; histidinol-phosphatase: GBA63_08515; histidinol-phosphatase: GBA63_20140.
(9) L-Histidinol => L-Histidinal. L-Histidinol + NAD+ <=> L-Histidinal + NADH + H+ (R03012, EC 1.1.1.23). Catalysed by histidinol dehydrogenase: hisD (GBA63_08375).
(10) L-Histidinal => L-Histidine. L-Histidinal + H2O + NAD+ <=> L-Histidine + NADH + H+ (R01163, EC 1.1.1.23). Catalysed by histidinol dehydrogenase: hisD.

## Shikimate pathway, phosphoenolpyruvate + erythrose-4P => chorismate (module M00022, complete in this genome)
(1) Phosphoenolpyruvate + D-Erythrose 4-phosphate => 2-Dehydro-3-deoxy-D-arabino-heptonate 7-phosphate. Phosphoenolpyruvate + D-Erythrose 4-phosphate + H2O <=> 2-Dehydro-3-deoxy-D-arabino-heptonate 7-phosphate + Orthophosphate (R01826, EC 2.5.1.54). Catalysed by 3-deoxy-7-phosphoheptulonate synthase: aroF (GBA63_14985).
(2) 2-Dehydro-3-deoxy-D-arabino-heptonate 7-phosphate => 3-Dehydroquinate. 2-Dehydro-3-deoxy-D-arabino-heptonate 7-phosphate <=> 3-Dehydroquinate + Orthophosphate (R03083, EC 4.2.3.4). Catalysed by 3-dehydroquinate synthase: GBA63_10485, GBA63_10490.
(3) 3-Dehydroquinate => 3-Dehydroshikimate. 3-Dehydroquinate <=> 3-Dehydroshikimate + H2O (R03084, EC 4.2.1.10). Catalysed by 3-dehydroquinate dehydratase II: GBA63_10480.
(4) 3-Dehydroshikimate => Shikimate. Shikimate + NADP+ <=> 3-Dehydroshikimate + NADPH + H+ (R02413, EC 1.1.1.25). Catalysed by shikimate dehydrogenase: GBA63_17990.
(5) Shikimate => Shikimate 3-phosphate. ATP + Shikimate <=> ADP + Shikimate 3-phosphate (R02412, EC 2.7.1.71). Catalysed by shikimate kinase: GBA63_10495.
(6) Shikimate 3-phosphate => 5-O-(1-Carboxyvinyl)-3-phosphoshikimate. Phosphoenolpyruvate + Shikimate 3-phosphate <=> Orthophosphate + 5-O-(1-Carboxyvinyl)-3-phosphoshikimate (R03460, EC 2.5.1.19). Catalysed by 3-phosphoshikimate 1-carboxyvinyltransferase: aroA (GBA63_10400).
(7) 5-O-(1-Carboxyvinyl)-3-phosphoshikimate => Chorismate. 5-O-(1-Carboxyvinyl)-3-phosphoshikimate <=> Chorismate + Orthophosphate (R01714, EC 4.2.3.5). Catalysed by chorismate synthase: aroC (GBA63_10500).

## Glycolysis, core module involving three-carbon compounds (module M00002, complete in this genome)
(1) Glycerone phosphate <=> D-Glyceraldehyde 3-phosphate. D-Glyceraldehyde 3-phosphate <=> Glycerone phosphate (R01015, EC 5.3.1.1). Catalysed by triosephosphate isomerase (TIM): GBA63_12820.
(2) D-Glyceraldehyde 3-phosphate <=> 3-Phospho-D-glyceroyl phosphate. D-Glyceraldehyde 3-phosphate + Orthophosphate + NAD+ <=> 3-Phospho-D-glyceroyl phosphate + NADH + H+ (R01061, EC 1.2.1.12, 1.2.1.59). Catalysed by glyceraldehyde 3-phosphate dehydrogenase (phosphorylating): gap (GBA63_12830); glyceraldehyde-3-phosphate dehydrogenase (NAD(P)+) (phosphorylating): GBA63_18820. Alternatively: D-Glyceraldehyde 3-phosphate + Orthophosphate + NADP+ <=> 3-Phospho-D-glyceroyl phosphate + NADPH + H+ (R01063, EC 1.2.1.59). Catalysed by glyceraldehyde-3-phosphate dehydrogenase (NAD(P)+) (phosphorylating): GBA63_18820.
(3) 3-Phospho-D-glyceroyl phosphate <=> 3-Phospho-D-glycerate. ATP + 3-Phospho-D-glycerate <=> ADP + 3-Phospho-D-glyceroyl phosphate (R01512, EC 2.7.2.3). Catalysed by phosphoglycerate kinase: pgk (GBA63_12825).
(4) 3-Phospho-D-glycerate <=> 2-Phospho-D-glycerate. 2-Phospho-D-glycerate <=> 3-Phospho-D-glycerate (R01518, EC 5.4.2.11, 5.4.2.12). Catalysed by 2,3-bisphosphoglycerate-dependent phosphoglycerate mutase: GBA63_09220, GBA63_13120; 2,3-bisphosphoglycerate-independent phosphoglycerate mutase: GBA63_16640.
(5) 2-Phospho-D-glycerate <=> Phosphoenolpyruvate. 2-Phospho-D-glycerate <=> Phosphoenolpyruvate + H2O (R00658, EC 4.2.1.11). Catalysed by enolase 1/2/3: GBA63_06855.
(6) Phosphoenolpyruvate => Pyruvate. ATP + Pyruvate <=> ADP + Phosphoenolpyruvate (R00200, EC 2.7.1.40). Catalysed by pyruvate kinase: pyk (GBA63_06860).

## Ornithine biosynthesis, glutamate => ornithine (module M00028, complete in this genome)
(1) L-Glutamate => N-Acetyl-L-glutamate. Acetyl-CoA + L-Glutamate <=> CoA + N-Acetyl-L-glutamate (R00259, EC 2.3.1.1). Catalysed by glutamate N-acetyltransferase / amino-acid N-acetyltransferase: argJ (GBA63_16150).
(2) N-Acetyl-L-glutamate => N-Acetyl-L-glutamate 5-phosphate. ATP + N-Acetyl-L-glutamate <=> ADP + N-Acetyl-L-glutamate 5-phosphate (R02649, EC 2.7.2.8). Catalysed by acetylglutamate kinase: argB (GBA63_16155).
(3) N-Acetyl-L-glutamate 5-phosphate => N-Acetyl-L-glutamate 5-semialdehyde. N-Acetyl-L-glutamate 5-semialdehyde + Orthophosphate + NADP+ <=> N-Acetyl-L-glutamate 5-phosphate + NADPH + H+ (R03443, EC 1.2.1.38). Catalysed by N-acetyl-gamma-glutamyl-phosphate reductase: argC (GBA63_16145).
(4) N-Acetyl-L-glutamate 5-semialdehyde => N-Acetylornithine. N-Acetylornithine + 2-Oxoglutarate <=> N-Acetyl-L-glutamate 5-semialdehyde + L-Glutamate (R02283, EC 2.6.1.11). Catalysed by acetylornithine/N-succinyldiaminopimelate aminotransferase: GBA63_16160.
(5) N-Acetylornithine => L-Ornithine. N-Acetylornithine + H2O <=> Acetate + L-Ornithine (R00669, EC 3.5.1.16). Catalysed by acetylornithine deacetylase: GBA63_01375. Alternatively: N-Acetylornithine + L-Glutamate <=> L-Ornithine + N-Acetyl-L-glutamate (R02282, EC 2.3.1.35). Catalysed by glutamate N-acetyltransferase / amino-acid N-acetyltransferase: argJ.

## Threonine biosynthesis, aspartate => homoserine => threonine (module M00018, complete in this genome)
(1) L-Aspartate => 4-Phospho-L-aspartate. Reaction R00480 (GBA63_08220, GBA63_21105), as in step 1 of module M00016.
(2) 4-Phospho-L-aspartate => L-Aspartate 4-semialdehyde. Reaction R02291 (GBA63_08230), as in step 2 of module M00016.
(3) L-Aspartate 4-semialdehyde => L-Homoserine. L-Homoserine + NAD+ <=> L-Aspartate 4-semialdehyde + NADH + H+ (R01773, EC 1.1.1.3). Catalysed by homoserine dehydrogenase: GBA63_08225. Alternatively: L-Homoserine + NADP+ <=> L-Aspartate 4-semialdehyde + NADPH + H+ (R01775, EC 1.1.1.3). Catalysed by homoserine dehydrogenase: GBA63_08225.
(4) L-Homoserine => O-Phospho-L-homoserine. ATP + L-Homoserine <=> ADP + O-Phospho-L-homoserine (R01771, EC 2.7.1.39). Catalysed by homoserine kinase: GBA63_17415.
(5) O-Phospho-L-homoserine => L-Threonine. O-Phospho-L-homoserine + H2O <=> L-Threonine + Orthophosphate (R01466, EC 4.2.3.1). Catalysed by threonine synthase: thrC (GBA63_04305), GBA63_17410.

## Pentose phosphate pathway, non-oxidative phase, fructose-6P => ribose-5P (module M00007, complete in this genome)
(1) D-Fructose 6-phosphate + D-Glyceraldehyde 3-phosphate <=> D-Erythrose 4-phosphate + D-Xylulose 5-phosphate (R01067, EC 2.2.1.1). Catalysed by transketolase: GBA63_15185.
(2) D-Erythrose 4-phosphate + D-Fructose 6-phosphate <=> Sedoheptulose 7-phosphate + D-Glyceraldehyde 3-phosphate. Sedoheptulose 7-phosphate + D-Glyceraldehyde 3-phosphate <=> D-Erythrose 4-phosphate + D-Fructose 6-phosphate (R08575, EC 2.2.1.2). Catalysed by transaldolase: tal (GBA63_00300).
(3) Sedoheptulose 7-phosphate + D-Glyceraldehyde 3-phosphate <=> D-Ribose 5-phosphate + D-Xylulose 5-phosphate (R01641, EC 2.2.1.1). Catalysed by transketolase: GBA63_15185.
(4) D-Xylulose 5-phosphate <=> D-Ribulose 5-phosphate. D-Ribulose 5-phosphate <=> D-Xylulose 5-phosphate (R01529, EC 5.1.3.1). Catalysed by ribulose-phosphate 3-epimerase: rpe (GBA63_09905).
(5) D-Ribulose 5-phosphate <=> D-Ribose 5-phosphate. D-Ribose 5-phosphate <=> D-Ribulose 5-phosphate (R01056, EC 5.3.1.6). Catalysed by ribose 5-phosphate isomerase A: rpiA (GBA63_14965).

## Citrate cycle, first carbon oxidation, oxaloacetate => 2-oxoglutarate (module M00010, complete in this genome)
(1) Oxaloacetate + Acetyl-CoA => Citrate. Citrate + CoA <=> Acetyl-CoA + H2O + Oxaloacetate (R00351, EC 2.3.3.1). Catalysed by citrate synthase: GBA63_03260, GBA63_03265, GBA63_11785.
(2) Citrate => Isocitrate. Citrate <=> cis-Aconitate + H2O (R01325, EC 4.2.1.3). Catalysed by aconitate hydratase: acnA (GBA63_15360). Then: Isocitrate <=> cis-Aconitate + H2O (R01900, EC 4.2.1.3). Catalysed by aconitate hydratase: acnA. Alternatively: Citrate <=> Isocitrate (R01324, EC 4.2.1.3). Catalysed by aconitate hydratase: acnA.
(3) Isocitrate => 2-Oxoglutarate. Isocitrate + NAD+ <=> 2-Oxoglutarate + CO2 + NADH + H+ (R00709, EC 1.1.1.41). Catalysed by isocitrate dehydrogenase (NAD+): GBA63_09540, GBA63_13590.

## Arginine biosynthesis, ornithine => arginine (module M00844, complete in this genome)
(1) Carbamoyl phosphate + L-Ornithine => L-Citrulline. Carbamoyl phosphate + L-Ornithine <=> Orthophosphate + L-Citrulline (R01398, EC 2.1.3.3). Catalysed by ornithine carbamoyltransferase: argF (GBA63_16165).
(2) L-Citrulline + L-Aspartate => N-(L-Arginino)succinate. ATP + L-Citrulline + L-Aspartate <=> AMP + Diphosphate + N-(L-Arginino)succinate (R01954, EC 6.3.4.5). Catalysed by argininosuccinate synthase: GBA63_16125.
(3) N-(L-Arginino)succinate => L-Arginine + Fumarate. N-(L-Arginino)succinate <=> Fumarate + L-Arginine (R01086, EC 4.3.2.1). Catalysed by argininosuccinate lyase: argH (GBA63_07175).

## Cysteine biosynthesis, homocysteine + serine => cysteine (module M00338, complete in this genome)
(1) L-Serine + L-Homocysteine => L-Cystathionine. L-Serine + L-Homocysteine <=> L-Cystathionine + H2O (R01290, EC 4.2.1.22). Catalysed by cystathionine beta-synthase: GBA63_01480.
(2) L-Cystathionine => L-Cysteine. L-Cystathionine + H2O <=> L-Cysteine + Ammonia + 2-Oxobutanoate (R01001, EC 4.4.1.1). Catalysed by cystathionine gamma-lyase: GBA63_01475.

## Valine/isoleucine biosynthesis, pyruvate => valine / 2-oxobutanoate => isoleucine (module M00019, partly present)
(1) Pyruvate => (S)-2-Acetolactate. (S)-2-Acetolactate + CO2 <=> 2 Pyruvate (R00226, EC 2.2.1.6). Catalysed by acetolactate synthase I/II/III large subunit: GBA63_11955, ilvB (GBA63_17445).
(2) (S)-2-Acetolactate <=> 3-Hydroxy-3-methyl-2-oxobutanoic acid (R05071, EC 1.1.1.86). Catalysed by ketol-acid reductoisomerase: ilvC (GBA63_17455).
(3) 3-Hydroxy-3-methyl-2-oxobutanoic acid => (R)-2,3-Dihydroxy-3-methylbutanoate. (R)-2,3-Dihydroxy-3-methylbutanoate + NADP+ <=> 3-Hydroxy-3-methyl-2-oxobutanoic acid + NADPH + H+ (R04440, EC 1.1.1.86). Catalysed by ketol-acid reductoisomerase: ilvC.
Alternative to steps 2-3: (S)-2-Acetolactate => (R)-2,3-Dihydroxy-3-methylbutanoate. (R)-2,3-Dihydroxy-3-methylbutanoate + NADP+ <=> (S)-2-Acetolactate + NADPH + H+ (R04439, EC 1.1.1.86). Catalysed by ketol-acid reductoisomerase: ilvC.
(4) (R)-2,3-Dihydroxy-3-methylbutanoate => 3-Methyl-2-oxobutanoic acid. (R)-2,3-Dihydroxy-3-methylbutanoate <=> 3-Methyl-2-oxobutanoic acid + H2O (R04441, EC 4.2.1.9). Catalysed by dihydroxy-acid dehydratase: GBA63_06385, ilvD (GBA63_09705).
(5) 3-Methyl-2-oxobutanoic acid <=> L-Valine. L-Valine + 2-Oxoglutarate <=> 3-Methyl-2-oxobutanoic acid + L-Glutamate (R01214, EC 2.6.1.42). Catalysed by branched-chain amino acid aminotransferase: GBA63_11880, GBA63_17460.
(6) New starting compound: 2-Oxobutanoate => (S)-2-Aceto-2-hydroxybutanoate. Pyruvate + 2-Oxobutanoate <=> (S)-2-Aceto-2-hydroxybutanoate + CO2 (R08648, EC 2.2.1.6). Catalysed by acetolactate synthase I/II/III large subunit: GBA63_11955, ilvB.
(7) (S)-2-Aceto-2-hydroxybutanoate <=> (R)-3-Hydroxy-3-methyl-2-oxopentanoate (R05069, EC 1.1.1.86). Catalysed by ketol-acid reductoisomerase: ilvC.
(8) (R)-3-Hydroxy-3-methyl-2-oxopentanoate => (R)-2,3-Dihydroxy-3-methylpentanoate. (R)-2,3-Dihydroxy-3-methylpentanoate + NADP+ <=> (R)-3-Hydroxy-3-methyl-2-oxopentanoate + NADPH + H+ (R05068, EC 1.1.1.86). Catalysed by ketol-acid reductoisomerase: ilvC.
(9) (R)-2,3-Dihydroxy-3-methylpentanoate => (S)-3-Methyl-2-oxopentanoic acid. (R)-2,3-Dihydroxy-3-methylpentanoate <=> (S)-3-Methyl-2-oxopentanoic acid + H2O (R05070, EC 4.2.1.9). Catalysed by dihydroxy-acid dehydratase: GBA63_06385, ilvD.
(10) (S)-3-Methyl-2-oxopentanoic acid <=> L-Isoleucine. L-Isoleucine + 2-Oxoglutarate <=> (S)-3-Methyl-2-oxopentanoic acid + L-Glutamate (R02199, EC 2.6.1.42). Catalysed by branched-chain amino acid aminotransferase: GBA63_11880, GBA63_17460.

## Methionine biosynthesis, aspartate => homoserine => methionine (module M00017, partly present)
(1) L-Aspartate => 4-Phospho-L-aspartate. Reaction R00480 (GBA63_08220, GBA63_21105), as in step 1 of module M00016.
(2) 4-Phospho-L-aspartate => L-Aspartate 4-semialdehyde. Reaction R02291 (GBA63_08230), as in step 2 of module M00016.
(3) L-Aspartate 4-semialdehyde => L-Homoserine. Reaction R01773 (GBA63_08225), as in step 3 of module M00018. Alternatively: Reaction R01775 (GBA63_08225), as in step 3 of module M00018.
(4) L-Homoserine => O-Succinyl-L-homoserine. Succinyl-CoA + L-Homoserine <=> CoA + O-Succinyl-L-homoserine (R01777, EC 2.3.1.46). Catalysed by homoserine O-acetyltransferase/O-succinyltransferase: GBA63_01620, GBA63_04005, GBA63_08210.
(5) O-Succinyl-L-homoserine => L-Cystathionine. O-Succinyl-L-homoserine + L-Cysteine <=> L-Cystathionine + Succinate (R03260, EC 2.5.1.48). Catalysed by cystathionine gamma-synthase: GBA63_03455.
(6) From the product of step 3: L-Homoserine => O-Phospho-L-homoserine. Reaction R01771 (GBA63_17415), as in step 4 of module M00018.
(7) O-Phospho-L-homoserine => L-Cystathionine. Reaction R13363. No gene is listed for this step.
(8) L-Cystathionine => L-Homocysteine. Reaction R01286. No gene is listed for this step.
(9) L-Homocysteine => L-Methionine. 5-Methyltetrahydrofolate + L-Homocysteine <=> Tetrahydrofolate + L-Methionine (R00946, EC 2.1.1.13). Catalysed by 5-methyltetrahydrofolate--homocysteine methyltransferase: metH (GBA63_06510); methionine synthase / methylenetetrahydrofolate reductase (NADH): GBA63_06515.

## Tryptophan biosynthesis, chorismate => tryptophan (module M00023, partly present)
(1) Chorismate => Anthranilate. Chorismate + Ammonia <=> Anthranilate + Pyruvate + H2O (R00985, EC 4.1.3.27). Catalysed by anthranilate synthase component I: trpE (GBA63_13945); anthranilate synthase component II: GBA63_13800. Alternatively: Chorismate + L-Glutamine <=> Anthranilate + Pyruvate + L-Glutamate (R00986, EC 4.1.3.27). Catalysed by anthranilate synthase component I: trpE; anthranilate synthase component II: GBA63_13800.
(2) Anthranilate => N-(5-Phospho-D-ribosyl)anthranilate. N-(5-Phospho-D-ribosyl)anthranilate + Diphosphate <=> Anthranilate + 5-Phospho-alpha-D-ribose 1-diphosphate (R01073, EC 2.4.2.18). Catalysed by anthranilate phosphoribosyltransferase: GBA63_04585, trpD (GBA63_13795).
(3) N-(5-Phospho-D-ribosyl)anthranilate <=> 1-(2-Carboxyphenylamino)-1-deoxy-D-ribulose 5-phosphate (R03509, EC 5.3.1.24). Catalysed by phosphoribosylanthranilate isomerase: GBA63_13660.
(4) 1-(2-Carboxyphenylamino)-1-deoxy-D-ribulose 5-phosphate => Indoleglycerol phosphate. 1-(2-Carboxyphenylamino)-1-deoxy-D-ribulose 5-phosphate <=> Indoleglycerol phosphate + CO2 + H2O (R03508, EC 4.1.1.48). Catalysed by indole-3-glycerol phosphate synthase: GBA63_13790.
(5) Indoleglycerol phosphate => L-Tryptophan. L-Serine + Indoleglycerol phosphate <=> L-Tryptophan + D-Glyceraldehyde 3-phosphate + H2O (R02722, EC 4.2.1.20). Catalysed by tryptophan synthase beta chain: trpB (GBA63_13655); tryptophan synthase beta chain: GBA63_17850.

## Phenylalanine biosynthesis, chorismate => phenylpyruvate => phenylalanine (module M00024, partly present)
(1) Chorismate <=> Prephenate (R01715, EC 5.4.99.5). Catalysed by chorismate mutase: GBA63_14990; chorismate mutase / prephenate dehydratase: pheA (GBA63_09035).
(2) Prephenate => Phenylpyruvate. Prephenate <=> Phenylpyruvate + H2O + CO2 (R01373, EC 4.2.1.51). Catalysed by chorismate mutase / prephenate dehydratase: pheA.
(3) Phenylpyruvate => L-Phenylalanine. L-Phenylalanine + 2-Oxoglutarate <=> Phenylpyruvate + L-Glutamate (R00694, EC 2.6.1.9). Catalysed by histidinol-phosphate aminotransferase: GBA63_01390, GBA63_14995.

## Tyrosine biosynthesis, chorismate => HPP => tyrosine (module M00025, partly present)
(1) Chorismate => Prephenate. Reaction R01715 (GBA63_14990, pheA), as in step 1 of module M00024.
(2) Prephenate => 3-(4-Hydroxyphenyl)pyruvate. Prephenate + NAD+ <=> 3-(4-Hydroxyphenyl)pyruvate + CO2 + NADH + H+ (R01728, EC 1.3.1.12). Catalysed by prephenate dehydrogenase: GBA63_15000.
(3) 3-(4-Hydroxyphenyl)pyruvate => L-Tyrosine. L-Tyrosine + 2-Oxoglutarate <=> 3-(4-Hydroxyphenyl)pyruvate + L-Glutamate (R00734, EC 2.6.1.9). Catalysed by histidinol-phosphate aminotransferase: GBA63_01390, GBA63_14995.

## Isoleucine biosynthesis, pyruvate => 2-oxobutanoate (module M00535, partly present)
(1) Pyruvate => (R)-2-Methylmalate. Reaction R07399. No gene is listed for this step.
(2) (R)-2-Methylmalate => 2-Methylmaleate. (R)-2-Methylmalate <=> 2-Methylmaleate + H2O (R03896, EC 4.2.1.35). Catalysed by 3-isopropylmalate/(R)-2-methylmalate dehydratase large subunit: leuC (GBA63_00690); 3-isopropylmalate/(R)-2-methylmalate dehydratase small subunit: leuD (GBA63_00695).
(3) 2-Methylmaleate => D-erythro-3-Methylmalate. 2-Methylmaleate + H2O <=> D-erythro-3-Methylmalate (R03898, EC 4.2.1.35). Catalysed by 3-isopropylmalate/(R)-2-methylmalate dehydratase large subunit: leuC; 3-isopropylmalate/(R)-2-methylmalate dehydratase small subunit: leuD.
(4) D-erythro-3-Methylmalate => 2-Oxobutanoate. 2-Oxobutanoate + CO2 + NADH + H+ <=> D-erythro-3-Methylmalate + NAD+ (R00994, EC 1.1.1.85). Catalysed by 3-isopropylmalate dehydrogenase: leuB (GBA63_17475).

## Formaldehyde assimilation, ribulose monophosphate pathway (module M00345, partly present)
(1) D-Ribulose 5-phosphate + Formaldehyde <=> D-arabino-Hex-3-ulose 6-phosphate. Reaction R05338. No gene is listed for this step.
(2) D-arabino-Hex-3-ulose 6-phosphate <=> D-Fructose 6-phosphate. Reaction R05339. No gene is listed for this step.
(3) D-Fructose 6-phosphate <=> D-Fructose 1,6-bisphosphate. ATP + D-Fructose 6-phosphate <=> ADP + D-Fructose 1,6-bisphosphate (R00756, EC 2.7.1.11). Catalysed by 6-phosphofructokinase 1: GBA63_15410, GBA63_20160; ATP-dependent phosphofructokinase / diphosphate-dependent phosphofructokinase: GBA63_13635.
(4) D-Fructose 1,6-bisphosphate <=> D-Glyceraldehyde 3-phosphate. D-Fructose 1,6-bisphosphate <=> Glycerone phosphate + D-Glyceraldehyde 3-phosphate (R01068, EC 4.1.2.13). Catalysed by fructose-bisphosphate aldolase, class I: GBA63_03415; fructose-bisphosphate aldolase, class II: kbaY (GBA63_08015), GBA63_08465.

## Further reactions
N-Acetyl-L-citrulline => L-Citrulline. N-Acetyl-L-citrulline + H2O <=> Acetate + L-Citrulline (R09107, EC 3.5.1.16). Catalysed by acetylornithine deacetylase: GBA63_01375.
2,3,4,5-Tetrahydrodipicolinate => LL-2,6-Diaminoheptanedioate. LL-2,6-Diaminoheptanedioate + 2-Oxoglutarate <=> 2,3,4,5-Tetrahydrodipicolinate + L-Glutamate + H2O (R07613, EC 2.6.1.83). Catalysed by LL-diaminopimelate aminotransferase: dapC (GBA63_00395).
L-Threonine => 2-Oxobutanoate. L-Threonine <=> 2-Oxobutanoate + Ammonia (R00996, EC 4.3.1.19). Catalysed by threonine dehydratase: GBA63_21475.
L-Methionine => S-Adenosyl-L-methionine. Orthophosphate + Diphosphate + S-Adenosyl-L-methionine <=> ATP + L-Methionine + H2O (R00177, EC 2.5.1.6). Catalysed by S-adenosylmethionine synthetase: GBA63_10555.
L-Arginine => L-Ornithine + Urea. L-Arginine + H2O <=> L-Ornithine + Urea (R00551, EC 3.5.3.1). Catalysed by arginase: rocF (GBA63_09430), GBA63_20085.
(S)-1-Pyrroline-5-carboxylate => L-Proline. L-Proline + NADP+ <=> (S)-1-Pyrroline-5-carboxylate + NADPH + H+ (R01251, EC 1.5.1.2). Catalysed by pyrroline-5-carboxylate reductase: proC (GBA63_10710).
3-Phospho-D-glycerate <=> 3-Phosphonooxypyruvate. 3-Phospho-D-glycerate + NAD+ <=> 3-Phosphonooxypyruvate + NADH + H+ (R01513, EC 1.1.1.95). Catalysed by D-3-phosphoglycerate dehydrogenase / 2-oxoglutarate reductase: GBA63_01820, GBA63_06410.
L-Arogenate => L-Phenylalanine. L-Arogenate <=> L-Phenylalanine + H2O + CO2 (R00691, EC 4.2.1.51). Catalysed by chorismate mutase / prephenate dehydratase: pheA.
O-Acetyl-L-serine + Hydrogen sulfide => L-Cysteine. O-Acetyl-L-serine + Hydrogen sulfide <=> L-Cysteine + Acetate (R00897, EC 2.5.1.47). Catalysed by cysteine synthase: GBA63_21535.
Pyruvate => Oxaloacetate. ATP + Pyruvate + HCO3- <=> ADP + Orthophosphate + Oxaloacetate (R00344, EC 6.4.1.1). Catalysed by pyruvate carboxylase: GBA63_01425.
3-Methyl-2-oxobutanoic acid => alpha-Isopropylmalate. alpha-Isopropylmalate + CoA <=> Acetyl-CoA + 3-Methyl-2-oxobutanoic acid + H2O (R01213, EC 2.3.3.13). Catalysed by 2-isopropylmalate synthase: GBA63_17465, GBA63_17480.
alpha-Isopropylmalate => (2R,3S)-3-Isopropylmalate. (2R,3S)-3-Isopropylmalate <=> alpha-Isopropylmalate (R10170, EC 4.2.1.33). Catalysed by 3-isopropylmalate/(R)-2-methylmalate dehydratase large subunit: leuC; 3-isopropylmalate/(R)-2-methylmalate dehydratase small subunit: leuD.
(2R,3S)-3-Isopropylmalate => 4-Methyl-2-oxopentanoate. (2R,3S)-3-Isopropylmalate + NAD+ <=> 4-Methyl-2-oxopentanoate + CO2 + NADH + H+ (R10052, EC 1.1.1.85). Catalysed by 3-isopropylmalate dehydrogenase: leuB.
L-Glutamate => L-Glutamine. ATP + L-Glutamate + Ammonia <=> ADP + Orthophosphate + L-Glutamine (R00253, EC 6.3.1.2). Catalysed by glutamine synthetase: GBA63_08525, GBA63_21555.
L-Glutamine => L-Glutamate. 2 L-Glutamate + NADP+ <=> L-Glutamine + 2-Oxoglutarate + NADPH + H+ (R00114, EC 1.4.1.13). Catalysed by glutamate synthase (NADPH) small chain: gltD (GBA63_19490), gltD (GBA63_20015).
L-Threonine <=> Glycine. L-Threonine <=> Glycine + Acetaldehyde (R00751, EC 4.1.2.48). Catalysed by threonine aldolase: ltaE (GBA63_06185).
Glycine <=> L-Serine. 5,10-Methylenetetrahydrofolate + Glycine + H2O <=> Tetrahydrofolate + L-Serine (R00945, EC 2.1.2.1). Catalysed by glycine hydroxymethyltransferase: GBA63_11630.
L-Serine => Pyruvate. L-Serine <=> Pyruvate + Ammonia (R00220, EC 4.3.1.19). Catalysed by threonine dehydratase: GBA63_21475.
(S)-1-Pyrroline-5-carboxylate => L-Proline. L-Proline + NAD+ <=> (S)-1-Pyrroline-5-carboxylate + NADH + H+ (R01248, EC 1.5.1.2). Catalysed by pyrroline-5-carboxylate reductase: proC.
O-Phospho-L-serine => L-Cysteine. O-Phospho-L-serine + Hydrogen sulfide <=> L-Cysteine + Orthophosphate (R07274, EC 2.5.1.47). Catalysed by cysteine synthase: GBA63_21535.
O-Acetyl-L-serine => S-Sulfo-L-cysteine. O-Acetyl-L-serine + Thiosulfate <=> S-Sulfo-L-cysteine + Acetate (R03132, EC 2.5.1.144). Catalysed by S-sulfo-L-cysteine synthase (O-acetyl-L-serine-dependent): GBA63_05370.
L-Histidinol => L-Histidine. L-Histidinol + 2 NAD+ + H2O <=> L-Histidine + 2 NADH + 2 H+ (R01158, EC 1.1.1.23). Catalysed by histidinol dehydrogenase: hisD.
L-Leucine <=> 4-Methyl-2-oxopentanoate. L-Leucine + 2-Oxoglutarate <=> 4-Methyl-2-oxopentanoate + L-Glutamate (R01090, EC 2.6.1.42). Catalysed by branched-chain amino acid aminotransferase: GBA63_11880, GBA63_17460.

## Modules complete in this genome
Lysine biosynthesis, DAP aminotransferase pathway, aspartate => lysine (M00527)
Shikimate pathway, phosphoenolpyruvate + erythrose-4P => chorismate (M00022)
Histidine biosynthesis, PRPP => histidine (M00026)
Ornithine biosynthesis, glutamate => ornithine (M00028)
Cysteine biosynthesis, homocysteine + serine => cysteine (M00338)
Citrate cycle, first carbon oxidation, oxaloacetate => 2-oxoglutarate (M00010)
Glycolysis, core module involving three-carbon compounds (M00002)
Pentose phosphate pathway, non-oxidative phase, fructose-6P => ribose-5P (M00007)
Lysine biosynthesis, succinyl-DAP pathway, aspartate => lysine (M00016)
Threonine biosynthesis, aspartate => homoserine => threonine (M00018)
Leucine biosynthesis, 2-oxoisovalerate => 2-oxoisocaproate (M00432)
Arginine biosynthesis, ornithine => arginine (M00844)
